lane122s000601_bin.9.p (franciscozorrilla/soil_auxo): Exchange and demand reactions
Organism: an organism or community that the file does not name
108 reactions.

Boundary reactions, cytosol, leaves the system: 2-Octaprenyl-6-hydroxyphenol; Siroheme.
Boundary reactions, extracellular space, both ways: (R)-Propane-1,2-diol; Meso-2,6-Diaminoheptanedioate; 2 methyl butanoic acid; Guanosine 3 phosphate; 4-Aminobenzoate; Trans 4 Hydroxy L proline; 5-Methylcytosine; 5-Methylthio-5-deoxy-D-ribulose 1-phosphate; 5-Methylthio-D-ribose; L-alanine-D-glutamate-meso-2,6-diaminoheptanedioate-D-alanine; L-alanine-D-glutamate-meso-2,6-diaminoheptanedioate; Acetate; Acetaldehyde; N-Acetylneuraminate; R Acetoin; Adenosine; Ala L asp L; Ala L glu L; L-Alanine; D-Alanyl-D-alanine; Allantoin; N-Acetyl-D-glucosamine(anhydrous)N-Acetylmuramic acid; L-Arabinose; L-Arginine; Butanesulfonate; Benzoate; Calcium; Cellobiose; Cys Gly; Citrate; Chloride; CO2; Coenzyme A; Co2+; Copper; Hydrogen cyanide; DTMP; Ethanesulfonate; Fe2+; Iron (Fe3+); Ferrypyoverdine P putida KT2440 specific; Folate; Formamide; D-Galactose; Galactitol; Glycolaldehyde; D-Glucose; D-Gluconate; Gly asn L; Gly asp L; Gly glu L; Gly pro L C7H12N2O3; Glycolate; GMP; Guanine; H2O; Hydrogen sulfide; H+; L-Homoserine; L-Isoleucine; Myo-Inositol; Isethionic acid; Potassium; L-Leucine; D-Lysine; Methanol; Met L ala L C8H16N2O3S; Magnesium; Myo-Inositol hexakisphosphate; Manganese; Methanesulfonate; Nicotinate; Ammonium; NMN; Nitrite; Nitrate; O2; Phosphoenolpyruvate; L-Phenylalanine; Phosphate; Propanoyl phosphate; L-Prolinylglycine; Pentanoate; Pyoverdine P putida specific; Riboflavin C17H20N4O6; L-Rhamnose; Sulfur; D-Sorbitol; Shikimate; Spermidine; Sulfoacetate; Taurine; Thiocyanate; L-Threonine; Thymine; L-Tryptophan; L-Tyrosine; UDP-N-acetyl-3-O-(1-carboxyvinyl)-D-glucosamine; Undecaprenyl phosphate; Uracil; Urea; L-Valine; Xanthine; D-Xylose; Zinc.
Boundary reactions, extracellular space, leaves the system: L-Methionine.